Cardiolipin Biosynthesis CL(i-13:0/18:0/18:0/i-22:0) (SMP0240047)

Organism: Homo sapiens
Category: Metabolite Pathway / Metabolic

Reactions among these elements
1. Dihydroxyacetone phosphate + NADH => Glycerol 3-phosphate + NAD; enzyme: Glycerol-3-phosphate dehydrogenase [NAD(+)], cytoplasmic (GPD1)
2. Isotridecanoyl-CoA + Glycerol 3-phosphate => Coenzyme A + LysoPA(i-13:0/0:0); enzyme: Glycerol-3-phosphate acyltransferase (GPAM)

Proteins
Glycerol-3-phosphate dehydrogenase [NAD(+)], cytoplasmic (GPD1, P21695); 1-Acyl-sn-glycerol-3-phosphate acyltransferase epsilon (AGPAT5, Q9NUQ2); Phosphatidate cytidylyltransferase 2 (CDS2, O95674); CDP-diacylglycerol--glycerol-3-phosphate 3-phosphatidyltransferase, mitochondrial (PGS1, Q32NB8); Phosphatidylglycerophosphatase and protein-tyrosine phosphatase 1 (PTPMT1, Q8WUK0); Cardiolipin synthase (CRLS1, Q9UJA2); Glycerol-3-phosphate acyltransferase

Genes in the diagram
GPAM

Metabolites
Coenzyme A; Cytidine monophosphate; Cytidine triphosphate; Dihydroxyacetone phosphate; Glycerol 3-phosphate; Hydrogen Ion; Isotridecanoyl-CoA; LysoPA(i-13:0/0:0); NAD; NADH; PG(16:0/16:0); Phosphate; Pyrophosphate; Stearoyl-CoA; Water

Description
Cardiolipin (CL) is an important component of the inner mitochondrial membrane where it constitutes about 20% of the total lipid composition. It is essential for the optimal function of numerous enzymes that are involved in mitochondrial energy metabolism (Wikipedia). Cardiolipin biosynthesis occurs mainly in the mitochondria, but there also exists an alternative synthesis route for CDP-diacylglycerol that takes place in the endoplasmic reticulum. This second route may supplement this pathway. All membrane-localized enzymes are coloured dark green in the image. First, dihydroxyacetone phosphate (or glycerone phosphate) from glycolysis is used by the cytosolic enzyme glycerol-3-phosphate dehydrogenase [NAD(+)] to synthesize sn-glycerol 3-phosphate. Second, the mitochondrial outer membrane enzyme glycerol-3-phosphate acyltransferase esterifies an acyl-group to the sn-1 position of sn-glycerol 3-phosphate to form 1-acyl-sn-glycerol 3-phosphate (lysophosphatidic acid or LPA). Third, the enzyme 1-acyl-sn-glycerol-3-phosphate acyltransferase converts LPA into phosphatidic acid (PA or 1,2-diacyl-sn-glycerol 3-phosphate) by esterifying an acyl-group to the sn-2 position of the glycerol backbone. PA is then transferred to the inner mitochondrial membrane to continue cardiolipin synthesis. Fourth, magnesium-dependent phosphatidate cytidylyltransferase catalyzes the conversion of PA into CDP-diacylglycerol. Fifth, CDP-diacylglycerol--glycerol-3-phosphate 3-phosphatidyltransferase synthesizes phosphatidylglycerophosphate (PGP). Sixth, phosphatidylglycerophosphatase and protein-tyrosine phosphatase dephosphorylates PGP to form phosphatidylglycerol (PG). Last, cardiolipin synthase catalyzes the synthesis of cardiolipin by transferring a phosphatidyl group from a second CDP-diacylglycerol to PG. It requires a divalent metal cation cofactor.

References
PMID 16678169, PMID 21173190, PMID 22409430, PMID 18238778, PMID 24549054, PMID 7772607, PMID 14702039, PMID 17974005